A KEGG organism pathway
Organism: Yersinia pestis Angola (Prokaryotes > Bacteria > Enterobacteria > Yersinia)
Projected from a reference pathway through KEGG orthologs, so not all of it need apply to this organism.

[Reaction sequence 1]
(1) Pyruvate + Thiamin diphosphate => 2-(alpha-Hydroxyethyl)thiamine diphosphate. Pyruvate + Thiamin diphosphate <=> 2-(alpha-Hydroxyethyl)thiamine diphosphate + CO2 (R00014, EC 1.2.4.1). Catalysed by pyruvate dehydrogenase E1 component: aceE (YpAngola_A1034).
(2) 2-(alpha-Hydroxyethyl)thiamine diphosphate + Enzyme N6-(lipoyl)lysine <=> [Dihydrolipoyllysine-residue acetyltransferase] S-acetyldihydrolipoyllysine + Thiamin diphosphate (R03270, EC 1.2.4.1). Catalysed by pyruvate dehydrogenase E1 component: aceE.
(3) [Dihydrolipoyllysine-residue acetyltransferase] S-acetyldihydrolipoyllysine <=> Acetyl-CoA + Enzyme N6-(dihydrolipoyl)lysine. Acetyl-CoA + Enzyme N6-(dihydrolipoyl)lysine <=> CoA + [Dihydrolipoyllysine-residue acetyltransferase] S-acetyldihydrolipoyllysine (R02569, EC 2.3.1.12). Catalysed by pyruvate dehydrogenase E2 component (dihydrolipoyllysine-residue acetyltransferase): aceF (YpAngola_A1033).
Alternative to steps 1-3: Pyruvate => Acetyl-CoA. Pyruvate + CoA + NAD+ <=> Acetyl-CoA + CO2 + NADH + H+ (R00209, EC 1.2.1.104). Catalysed by pyruvate dehydrogenase E1 component: aceE; dihydrolipoyl dehydrogenase: lpdA (YpAngola_A1031), YpAngola_A3889; pyruvate dehydrogenase E2 component (dihydrolipoyllysine-residue acetyltransferase): aceF.
(4) Enzyme N6-(dihydrolipoyl)lysine <=> Enzyme N6-(lipoyl)lysine. Enzyme N6-(dihydrolipoyl)lysine + NAD+ <=> Enzyme N6-(lipoyl)lysine + NADH + H+ (R07618, EC 1.8.1.4). Catalysed by dihydrolipoyl dehydrogenase: lpdA, YpAngola_A3889.

[Reaction sequence 2]
(1) Acetyl-CoA <=> Acetyl phosphate. Acetyl-CoA + Orthophosphate <=> CoA + Acetyl phosphate (R00230, EC 2.3.1.8). Catalysed by phosphate acetyltransferase: pta (YpAngola_A1826).
(2) Acetyl phosphate <=> Acetate. ATP + Acetate <=> ADP + Acetyl phosphate (R00315, EC 2.7.2.1). Catalysed by acetate kinase: ackA (YpAngola_A1825).

[Reaction sequence 3]
(1) Phosphoenolpyruvate + CO2 => Oxaloacetate. Orthophosphate + Oxaloacetate <=> H2O + Phosphoenolpyruvate + CO2 (R00345, EC 4.1.1.31). Catalysed by phosphoenolpyruvate carboxylase: ppc (YpAngola_A3900).
(2) Oxaloacetate <=> (S)-Malate. (S)-Malate + NAD+ <=> Oxaloacetate + NADH + H+ (R00342, EC 1.1.1.37). Catalysed by malate dehydrogenase: mdh (YpAngola_A3971).

[Further reactions]
(S)-Malate <=> Pyruvate + CO2. (S)-Malate + NADP+ <=> Pyruvate + CO2 + NADPH + H+ (R00216, EC 1.1.1.40). Catalysed by malate dehydrogenase (oxaloacetate-decarboxylating)(NADP+): maeB (YpAngola_A2786).
Pyruvate <=> Phosphoenolpyruvate. ATP + Pyruvate + H2O <=> AMP + Phosphoenolpyruvate + Orthophosphate (R00199, EC 2.7.9.2). Catalysed by pyruvate, water dikinase: ppsA (YpAngola_A2600).
Phosphoenolpyruvate => Pyruvate. ATP + Pyruvate <=> ADP + Phosphoenolpyruvate (R00200, EC 2.7.1.40). Catalysed by pyruvate kinase: pykA (YpAngola_A2414), pykF (YpAngola_A2582).
Acetyl phosphate => Acetate. Acetyl phosphate + H2O <=> Acetate + Orthophosphate (R00317, EC 3.6.1.7). Catalysed by acylphosphatase: YpAngola_A3210.
Acetyl-CoA + Formate <=> Pyruvate. Acetyl-CoA + Formate <=> CoA + Pyruvate (R00212, EC 2.3.1.54). Catalysed by formate C-acetyltransferase: pflB (YpAngola_A1946).
Acetate <=> Acetyl adenylate. ATP + Acetate <=> Diphosphate + Acetyl adenylate (R00316, EC 6.2.1.1). Catalysed by acetyl-CoA synthetase: acsA (YpAngola_A3947).
Acetyl adenylate <=> Acetyl-CoA. Acetyl adenylate + CoA <=> AMP + Acetyl-CoA (R00236, EC 6.2.1.1). Catalysed by acetyl-CoA synthetase: acsA.
Acetyl-CoA => (S)-Malate. (S)-Malate + CoA <=> Acetyl-CoA + H2O + Glyoxylate (R00472, EC 2.3.3.9). Catalysed by malate synthase: aceB (YpAngola_A0639).
Pyruvate => Acetate. Pyruvate + Ubiquinone + H2O <=> Acetate + Ubiquinol + CO2 (R03145, EC 1.2.5.1). Catalysed by pyruvate dehydrogenase (quinone): poxB (YpAngola_A1589).
Acetyl-CoA => Malonyl-CoA. ATP + Acetyl-CoA + HCO3- <=> ADP + Orthophosphate + Malonyl-CoA (R00742, EC 6.4.1.2). Catalysed by acetyl-CoA carboxylase, biotin carboxylase subunit: accC (YpAngola_A1205); acetyl-CoA carboxylase carboxyl transferase subunit alpha: accA (YpAngola_A3419); acetyl-CoA carboxylase carboxyl transferase subunit beta: accD (YpAngola_A0359); acetyl-CoA carboxylase biotin carboxyl carrier protein: accB (YpAngola_A1204).
Acetyl-CoA => alpha-Isopropylmalate. alpha-Isopropylmalate + CoA <=> Acetyl-CoA + 3-Methyl-2-oxobutanoic acid + H2O (R01213, EC 2.3.3.13). Catalysed by 2-isopropylmalate synthase: leuA (YpAngola_A2936).
Pyruvate <=> (R)-Lactate. (R)-Lactate + Quinone <=> Pyruvate + Hydroquinone (R11591, EC 1.1.5.12). Catalysed by D-lactate dehydrogenase (quinone): dld (YpAngola_A1351).
(R)-Lactate <=> Pyruvate. (R)-Lactate + NAD+ <=> Pyruvate + NADH + H+ (R00704, EC 1.1.1.28). Catalysed by D-lactate dehydrogenase (quinone): dld; D-lactate dehydrogenase: ldhA (YpAngola_A2212).
Oxaloacetate <=> Phosphoenolpyruvate. ATP + Oxaloacetate <=> ADP + Phosphoenolpyruvate + CO2 (R00341, EC 4.1.1.49). Catalysed by phosphoenolpyruvate carboxykinase (ATP): pckA (YpAngola_A3739).
Phosphoenolpyruvate => Pyruvate. Nucleoside triphosphate + Pyruvate <=> NDP + Phosphoenolpyruvate (R02320, EC 2.7.1.40). Catalysed by pyruvate kinase: pykA, pykF.
(S)-Malate <=> Fumarate. (S)-Malate <=> Fumarate + H2O (R01082, EC 4.2.1.2). Catalysed by fumarate hydratase, class I: YpAngola_A0933; fumarate hydratase, class II: fumC (YpAngola_A2270).
Fumarate => Succinate. Quinone + Succinate <=> Hydroquinone + Fumarate (R02164, EC 1.3.5.1). Catalysed by succinate dehydrogenase flavoprotein subunit: frdA (YpAngola_A0714); succinate dehydrogenase iron-sulfur subunit: frdB (YpAngola_A0715); succinate dehydrogenase subunit C: frdC (YpAngola_A0716); succinate dehydrogenase subunit D: frdD (YpAngola_A0717).
(S)-Lactate => Pyruvate. (S)-Lactate + 2 Ferricytochrome c <=> Pyruvate + 2 Ferrocytochrome c + 2 H+ (R00196, EC 1.1.2.3). Catalysed by L-lactate dehydrogenase (cytochrome): lldD (YpAngola_A1696).
Acetaldehyde <=> Acetyl-CoA. Acetaldehyde + CoA + NAD+ <=> Acetyl-CoA + NADH + H+ (R00228, EC 1.2.1.10). Catalysed by acetaldehyde dehydrogenase / alcohol dehydrogenase: adhE (YpAngola_A2165).
Ethanol <=> Acetaldehyde. Ethanol + NAD+ <=> Acetaldehyde + NADH + H+ (R00754, EC 1.1.1.1). Catalysed by S-(hydroxymethyl)glutathione dehydrogenase / alcohol dehydrogenase: YpAngola_A3011; acetaldehyde dehydrogenase / alcohol dehydrogenase: adhE; alcohol dehydrogenase: fucO (YpAngola_A0746).
(R)-S-Lactoylglutathione => (R)-Lactate. (R)-S-Lactoylglutathione + H2O <=> Glutathione + (R)-Lactate (R01736, EC 3.1.2.6). Catalysed by hydroxyacylglutathione hydrolase: YpAngola_A1975, YpAngola_A2685.
(R)-S-Lactoylglutathione <=> Methylglyoxal. (R)-S-Lactoylglutathione <=> Glutathione + Methylglyoxal (R02530, EC 4.4.1.5). Catalysed by lactoylglutathione lyase: gloA (YpAngola_A2567).

[Other genes on the map]
tkrA (YpAngola_A3789): 2-ketogluconate reductase [K00090; EC 1.1.1.79, 1.1.1.81, 1.1.1.215]

[Compounds on the reference map, across all species]
Pyruvate; Acetyl-CoA; Acetate; Oxaloacetate; Succinate; Formate; Thiamin diphosphate; Phosphoenolpyruvate; Malonyl-CoA; Acetaldehyde; Fumarate; (S)-Malate; (S)-Lactate; Acetyl phosphate; (R)-Lactate; Acetoacetyl-CoA; (S)-Lactaldehyde; Ethanol; Methylglyoxal; (R)-Lactaldehyde; (R)-2-Hydroxybutane-1,2,4-tricarboxylate; (R)-2-Ethylmalate; alpha-Isopropylmalate; Acetylenedicarboxylate; (R)-S-Lactoylglutathione; 2-Hydroxyethylenedicarboxylate; 2-(alpha-Hydroxyethyl)thiamine diphosphate; Acetyl adenylate; 2-Propylmalate; Enzyme N6-(lipoyl)lysine; Enzyme N6-(dihydrolipoyl)lysine; [Dihydrolipoyllysine-residue acetyltransferase] S-acetyldihydrolipoyllysine

Name of this pathway: Pyruvate metabolism - Yersinia pestis Angola
KEGG pathway ypg00620
Class: Metabolism > Carbohydrate metabolism

[Modules complete in this genome]
Phosphate acetyltransferase-acetate kinase pathway, acetyl-CoA => acetate (M00579)
CAM (Crassulacean acid metabolism), dark (M00168)
Pyruvate oxidation, pyruvate => acetyl-CoA (M00307)

[Related pathways]
Glycolysis / Gluconeogenesis; Citrate cycle (TCA cycle); Fatty acid biosynthesis; Alanine, aspartate and glutamate metabolism; Glycine, serine and threonine metabolism; Valine, leucine and isoleucine biosynthesis; Lysine biosynthesis; Glyoxylate and dicarboxylate metabolism; Propanoate metabolism; Butanoate metabolism; Nicotinate and nicotinamide metabolism
